1655593.0 (lanl/friendlyNets): Reactions with no subsystem (part 1 of 2)
Organism: OM182 bacterium BACL3 MAG-120619-bin3
247 reactions and 173 genes.

- fa6 + ATP + CoA -> AMP + fa6coa + PPi in the cytosol. FACOAL160(ISO) (EC 6.2.1.3), encoded by KRO82228.1 or KRO78228.1 or KRO81806.1 or KRO83486.1 or KRO82074.1 or KRO79554.1 or KRO84450.1 or KRO82021.1 or KRO82802.1.
- Myristoyl-ACP + CoA <-> Myristoyl-CoA + ACP in the cytosol. [Acyl-carrier-protein] acetyltransferase, encoded by KRO84302.1.
- Octodecanoyl-ACP + CoA + H+ <-> strcoa + ACP in the cytosol. stearyl-ACP:[acyl-carrier-protein] transferase (EC 2.3.1.3), encoded by KRO84302.1.
- hexadecenoate + ATP + ACP -> Hexadecenoyl-ACP + PPi + AMP + 2 H+ in the cytosol. acyl-[acyl-carrier-protein] synthetase  (n-C16:1) (EC 6.2.1.20), encoded by KRO84300.1.
- ddca + ATP + ACP -> PPi + AMP + H+ + Dodecanoyl-ACP in the cytosol. laurate-[acyl-carrier-protein] ligase (EC 6.2.1.20), encoded by KRO84300.1.
- Glycerol-3-phosphate + Dodecanoyl-ACP -> 1-dodecanoyl-sn-glycerol 3-phosphate + ACP in the cytosol. glycerol-3-phosphate acyltransferase (C12:0) (EC 2.3.1.15), encoded by KRO84300.1.
- tetradecenoate + ATP + ACP -> PPi + AMP + 2 H+ + Tetradecenoyl-ACP in the cytosol. acyl-[acyl-carrier-protein] synthetase  (n-C14:1) (EC 6.2.1.20), encoded by KRO84300.1.
- Tetradecenoyl-ACP + 2 H+ + Glycerol-3-phosphate -> 1-tetradec-7-enoyl-sn-glycerol 3-phosphate + ACP in the cytosol. glycerol-3-phosphate acyltransferase (C14:1) (EC 2.3.1.15), encoded by KRO84300.1.
- 0.0311453 phosphatidylethanolamine dioctadecanoyl + 0.00280616 Mn2+ + 0.00280616 Cu2+ + 0.0250106 core oligosaccharide lipid A + 0.0311453 Stearoylcardiolipin (B. subtilis) + 0.00280616 Cl- + 0.00280616 Calomide + 0.00280616 Tetrahydrofolate + 0.00280616 Ubiquinone-8 + 0.00280616 Heme + 0.00280616 Fe2+ + 0.0250106 Peptidoglycan polymer (n subunits) + 0.00280616 Menaquinone 8 + 0.00280616 Riboflavin + 0.00280616 NAD + 0.00280616 Siroheme + 40.1102 ATP + 0.219088 L-Glutamate + 0.0908319 UTP + 0.00280616 FMN + 0.00280616 Spermidine + 0.00280616 CoA + 0.0311453 Phosphatidylglycerol dioctadecanoyl + 0.00280616 Sulfate + 0.427934 L-Alanine + DNA replication + 0.00280616 Zn2+ + 0.211073 L-Threonine + 0.00280616 10-Formyltetrahydrofolate + 0.00280616 Pyridoxal phosphate + 0.00280616 BIOT + 0.00280616 ACP + 0.246697 L-Arginine + 0.00280616 S-Adenosyl-L-methionine + 0.0157642 TTP + Protein biosynthesis + 0.135407 GTP + 0.375389 L-Leucine + 0.00280616 GSH + 0.00280616 Co2+ + 0.200831 L-Aspartate + 0.184355 L-Proline + 0.0841036 CTP + 0.00280616 2-Demethylmenaquinone 8 + 0.241799 L-Isoleucine + 0.219088 L-Glutamine + 0.00280616 NADP + 0.00280616 5-Methyltetrahydrofolate + 0.00280616 Ca2+ + 0.50987 Glycine + 0.154519 L-Phenylalanine + RNA transcription + 0.00280616 Putrescine + 0.0162769 dCTP + 0.200831 L-Asparagine + 0.127801 L-Methionine + 0.00280616 UDP-N-acetylglucosamine + 0.0157642 dATP + 0.352233 L-Valine + 0.0250106 Bactoprenyl diphosphate + 0.120677 L-Tyrosine + 0.0472019 L-Tryptophan + 0.0162769 dGTP + 0.00280616 fe3 + 0.0761465 L-Cysteine + 0.00280616 TPP + 0.0792636 L-Histidine + 35.5403 H2O + 0.00280616 FAD + 0.179456 L-Serine + 0.00280616 K+ + 0.285438 L-Lysine + 0.00280616 Mg -> 0.00280616 apo-ACP + Biomass + 0.00280616 Dimethylbenzimidazole + 40 ADP + 40 H+ + 0.4846 PPi + 39.9972 Phosphate + 0.0250106 Peptidoglycan polymer (n-1 subunits) + 0.00280616 Cobinamide in the cytosol. biomass, no gene assigned.
- Peptidoglycan polymer (n-1 subunits) + Undecaprenyl-diphospho-N-acetylmuramoyl--N-acetylglucosamine-L-ala-D-glu-meso-2-6-diaminopimeloyl-D-ala-D-ala <-> Bactoprenyl diphosphate + Peptidoglycan polymer (n subunits) in the cytosol. Peptidoglycan subunit synthesis, encoded by KRO84334.1.
- -> DNA replication in the cytosol. DNA replication, encoded by KRO79702.1 or ((KRO78847.1 or KRO80369.1) and KRO81915.1 and KRO80014.1 and KRO83092.1 and KRO79992.1 and KRO84331.1 and KRO84411.1 and KRO79288.1 and KRO81912.1 and KRO83850.1 and KRO84297.1 and KRO84524.1) or KRO84375.1 or KRO84510.1.
- gly-asp-L + H2O <-> Glycine + L-Aspartate in the cytosol. aminopeptidase (EC 3.4.13.18), encoded by KRO81570.1 or KRO79121.1 or KRO78507.1 or KRO78414.1 or KRO78473.1.
- Gly-Phe + H2O <-> L-Phenylalanine + Glycine in the cytosol. Gly-Phe aminopeptidase (EC 3.4.11.2), encoded by KRO81570.1 or KRO79121.1 or KRO78507.1 or KRO78414.1 or KRO78473.1.
- H2O + L-alanylglycine <-> L-Alanine + Glycine in the cytosol. aminopeptidase (EC 3.4.13.18), encoded by KRO81570.1 or KRO79121.1 or KRO78507.1 or KRO78414.1 or KRO78473.1.
- Gly-Tyr + H2O <-> L-Tyrosine + Glycine in the cytosol. Gly-Try aminopeptidase (EC 3.4.11.2), encoded by KRO81570.1 or KRO79121.1 or KRO78507.1 or KRO78414.1 or KRO78473.1.
- Gly-Gln + H2O <-> Glycine + L-Glutamine in the cytosol. aminopeptidase (EC 3.4.13.18), encoded by KRO81570.1 or KRO79121.1 or KRO78507.1 or KRO78414.1 or KRO78473.1.
- Gly-Cys + H2O <-> Glycine + L-Cysteine in the cytosol. Gly-Cys aminopeptidase (EC 3.4.11.2), encoded by KRO81570.1 or KRO79121.1 or KRO78507.1 or KRO78414.1 or KRO78473.1.
- gly-glu-L + H2O <-> L-Glutamate + Glycine in the cytosol. methionyl aminopeptidase, encoded by KRO81570.1 or KRO79121.1 or KRO78507.1 or KRO78414.1 or KRO78473.1.
- 10-Formyltetrahydrofolate + ATP + L-Glutamate -> 10-Formyl-THF-L-glutamate + ADP + Phosphate + H+ in the cytosol. 10-Formyltetrahydrofolate:L-glutamate ligase (ADP-forming) (EC 6.3.2.12, 6.3.2.17), encoded by KRO81786.1 and KRO81786.1.
- H2O + ala-L-glu-L <-> L-Glutamate + L-Alanine in the cytosol. methionyl aminopeptidase, encoded by KRO81570.1 or KRO79121.1 or KRO78507.1 or KRO78414.1 or KRO78473.1.
- L-Glutamate + H+ + L-3-Cyanoalanine -> gamma-Glutamyl-3-aminopropiononitrile + H2O + CO2 in the cytosol. gamma-glutamyltranspeptidase family protein (EC 2.3.2.2), encoded by KRO78317.1.
- H2O + ala-L-Thr-L <-> L-Threonine + L-Alanine in the cytosol. methionyl aminopeptidase, encoded by KRO81570.1 or KRO79121.1 or KRO78507.1 or KRO78414.1 or KRO78473.1.
- Ala-Gln + H2O <-> L-Alanine + L-Glutamine in the cytosol. aminopeptidase (EC 3.4.13.18), encoded by KRO81570.1 or KRO79121.1 or KRO78507.1 or KRO78414.1 or KRO78473.1.
- H2O + ala-L-asp-L <-> L-Alanine + L-Aspartate in the cytosol. aminopeptidase (EC 3.4.13.18), encoded by KRO81570.1 or KRO79121.1 or KRO78507.1 or KRO78414.1 or KRO78473.1.
- Ala-His + H2O <-> L-Alanine + L-Histidine in the cytosol. aminopeptidase (EC 3.4.13.18), encoded by KRO81570.1 or KRO79121.1 or KRO78507.1 or KRO78414.1 or KRO78473.1.
- met-L-ala-L + H2O + H+ <-> L-Alanine + L-Methionine in the cytosol. methionyl aminopeptidase, encoded by KRO81570.1 or KRO79121.1 or KRO78507.1 or KRO78414.1 or KRO78473.1.
- H2O + Gly-Met <-> Glycine + L-Methionine in the cytosol. aminopeptidase (EC 3.4.13.18), encoded by KRO81570.1 or KRO79121.1 or KRO78507.1 or KRO78414.1 or KRO78473.1.
- Gly-Leu + H2O <-> Glycine + L-Leucine in the cytosol. Gly-Leu aminopeptidase (EC 3.4.11.2), encoded by KRO81570.1 or KRO79121.1 or KRO78507.1 or KRO78414.1 or KRO78473.1.
- H2O + gly-asn-L <-> Glycine + L-Asparagine in the cytosol. methionyl aminopeptidase, encoded by KRO81570.1 or KRO79121.1 or KRO78507.1 or KRO78414.1 or KRO78473.1.
- Cystathionine + Succinate + H+ <-> L-Cysteine + O-Succinyl-L-homoserine in the cytosol. O-Succinyl-L-homoserine succinate-lyase (adding cysteine) (EC 2.5.1.48), encoded by KRO77614.1.
- GTP + Sulfate + H2O + ATP -> GDP + APS + Phosphate + PPi + H+ in the cytosol. Sulfate adenyltransferase, encoded by KRO80881.1 and KRO80880.1.
- APS + trdrd -> AMP + H+ + Sulfite + trdox in the cytosol. AMP,sulfite:thioredoxin-disulfide oxidoreductase(adenosine-5'-phosphosulfate-forming) (EC 1.8.4.10), encoded by KRO78988.1.
- Peptide-L-methionine + H2O + trdox <-> Peptide-L-methionine (R)-S-oxide + trdrd in the cytosol. peptide-methionine:thioredoxin-disulfide S-oxidoreductase (EC 1.8.4.12), encoded by KRO84493.1.
- H2S2O3 + trdrd + O-Acetyl-L-serine -> Acetate + Sulfite + trdox + H+ + L-Cysteine in the cytosol. O3-acetyl-L-serine:thiosulfate 2-amino-2-carboxyethyltransferase (reducing, L-cysteine-forming) (EC 2.5.1.47, 2.5.1.49), encoded by KRO82688.1.
- H2O2 + trdrd -> 2 H2O + trdox in the cytosol. hydrogen peroxide reductase (thioredoxin) (EC 1.11.1.-), encoded by KRO82642.1.
- FADH2 + Ubiquinone-8 -> FAD + H+ + Ubiquinol-8 in the cytosol. succinate dehyrdogenase, encoded by KRO80228.1 or KRO80229.1.
- 1,2-diisohexadecanoyl-sn-glycerol 3-phosphate + CTP -> PPi + H+ + CDP-1,2-diisohexadecanoylglycerol in the cytosol. isohexadecanoyl-phosphatidate cytidylyltransferase (EC 2.7.7.41), encoded by KRO83100.1.
- CDP-1,2-diisohexadecanoylglycerol + L-Serine -> Diisohexadecanoylphosphatidylserine + CMP + 2 H+ in the cytosol. isohexadecanoyl-CDPdiacylglycerol-serine O-phosphatidyltransferase (EC 2.7.8.8), encoded by KRO79438.1.
- Glycerol-3-phosphate + CDP-1,2-diisohexadecanoylglycerol <-> CMP + Diisohexadecanoylphosphatidylglycerophosphate in the cytosol. isohexadecanoyl-CDPdiacylglycerol:sn-glycerol-3-phosphate 3-phosphatidyltransferase (EC 2.7.8.5), encoded by KRO82350.1.
- Diisohexadecanoylphosphatidylglycerophosphate + H2O -> Diisohexadecanoylphosphatidylglycerol + Phosphate + H+ in the cytosol. isohexadecanoyl-Phosphatidylglycerophosphate phosphohydrolase (EC 3.1.3.27), encoded by KRO78803.1.
- Bis(5'-adenosyl) pentaphosphate + H2O <-> ATP + ADP in the cytosol. P1,P5-bis(5'-adenosyl)pentaphosphate nucleotidohydrolase (ATP-forming) (EC 3.6.1.61), encoded by KRO84367.1.
- 1,2-ditetradec-7-enoyl-sn-glycerol 3-phosphate + CTP -> CDP-1,2-ditetradec-7-enoylglycerol + PPi + H+ in the cytosol. CDP-diacylglycerol synthetase (n-C14:1) (EC 2.7.7.41), encoded by KRO83100.1.
- Glycerol-3-phosphate + CDP-1,2-ditetradec-7-enoylglycerol <-> CMP + Phosphatidylglycerophosphate ditetradec-7-enoyl in the cytosol. Phosphatidylglycerol synthase (n-C14:1) (EC 2.7.8.5), encoded by KRO82350.1.
- Phosphatidylglycerophosphate ditetradec-7-enoyl + H2O -> Phosphatidylglycerol ditetradec-7-enoyl + Phosphate + H+ in the cytosol. phosphatidylglycerol phosphate phosphatase (n-C14:1) (EC 3.1.3.27), encoded by KRO78803.1.
- L-Serine + CDP-1,2-ditetradec-7-enoylglycerol -> phosphatidylserine ditetradec-7-enoyl + CMP + 2 H+ in the cytosol. Phosphatidylserine syntase (n-C14:1) (EC 2.7.8.8), encoded by KRO79438.1.
- 13-methyl-3-oxo-tetra-decanoyl-ACP + NADPH + H+ <-> 13-methyl-3-hydroxy-tetra-decanoyl-ACP + NADP in the cytosol. 13-methyl-3-oxo-tetra-decanoyl-ACP:NADP+ oxidoreductase (EC 1.1.1.0), encoded by KRO81757.1.
- 13-methyl-3-hydroxy-tetra-decanoyl-ACP <-> H2O + 13-methyl-trans-tetra-dec-2-enoyl-ACP in the cytosol. 13-methyl-3-hydroxy-tetra-decanoyl-ACP hydro-lyase (EC 4.2.1.0), encoded by KRO78994.1.
- 13-methyl-trans-tetra-dec-2-enoyl-ACP + NADH + H+ -> 13-methyl-tetra-decanoyl-ACP + NAD in the cytosol. 13-methyl-trans-tetra-dec-2-enoyl-ACP:NAD+ oxidoreductase (A-specific) (EC 1.3.1.0), encoded by KRO84504.1.
- Selenomethionine + H2O + ATP -> Se-Adenosylselenomethionine + Phosphate + PPi + H+ in the cytosol. ATP:L-selenomethione S-adenosyltransferase (EC 2.5.1.6), encoded by KRO80306.1.
- 8-methyl-3-oxo-nonanoyl-ACP + NADPH + H+ <-> 8-methyl-3-hydroxy-nonanoyl-ACP + NADP in the cytosol. 8-methyl-3-oxo-nonanoyl-ACP:NADP+ oxidoreductase (EC 1.1.1.0), encoded by KRO81757.1.
- TTP + NAD -> dTDP + NADP + H+ in the cytosol. NAD kinase (dTTP) (EC 2.7.1.23), encoded by KRO80551.1.
- Palmitoyllipoteichoic acid (n=24), linked, unsubstituted + 24 UDP-N-acetylglucosamine <-> Palmitoyllipoteichoic acid (n=24), linked, N-acetyl-D-glucosamine + 24 UDP in the cytosol. palmitoyl-lipoteichoic acid synthesis (n=24), linked, N-acetylglucosamine substituted (EC 2.7.8.-), encoded by KRO83838.1.
- gly-pro-L + H2O -> Glycine + L-Proline in the cytosol. methionyl aminopeptidase, encoded by KRO81570.1 or KRO79121.1 or KRO78507.1 or KRO78414.1 or KRO78473.1.
- fa4 + ATP + CoA -> fa4coa + PPi + AMP in the cytosol. FACOAL150(anteiso) (EC 6.2.1.3), encoded by KRO82228.1 or KRO78228.1 or KRO81806.1 or KRO83486.1 or KRO82074.1 or KRO79554.1 or KRO84450.1 or KRO82021.1 or KRO82802.1.
- 1,2-diisotetradecanoyl-sn-glycerol 3-phosphate + CTP -> PPi + H+ + CDP-1,2-diisotetradecanoylglycerol in the cytosol. isotetradecanoyl-phosphatidate cytidylyltransferase (EC 2.7.7.41), encoded by KRO83100.1.
- CDP-1,2-diisotetradecanoylglycerol + L-Serine -> Diisotetradecanoylphosphatidylserine + CMP + 2 H+ in the cytosol. isotetradecanoyl-CDPdiacylglycerol-serine O-phosphatidyltransferase (EC 2.7.8.8), encoded by KRO79438.1.
- Glycerol-3-phosphate + CDP-1,2-diisotetradecanoylglycerol <-> CMP + Diisotetradecanoylphosphatidylglycerophosphate in the cytosol. isotetradecanoyl-CDPdiacylglycerol:sn-glycerol-3-phosphate 3-phosphatidyltransferase (EC 2.7.8.5), encoded by KRO82350.1.
- Diisotetradecanoylphosphatidylglycerophosphate + H2O -> Diisotetradecanoylphosphatidylglycerol + Phosphate + H+ in the cytosol. isotetradecanoyl-Phosphatidylglycerophosphate phosphohydrolase (EC 3.1.3.27), encoded by KRO78803.1.
- N-Acetyl-D-glucosamine(anhydrous)N-Acetylmuramyl-tetrapeptide + H2O <-> N-Acetyl-D-glucosamine + 1,6-anhydrous-N-Acetylmuramyl-tetrapeptide in the cytosol. N-Acetyl-D-glucosamine(anhydrous)N-Acetylmuramyl-tetrapeptide beta -1,4-N-acetylglucosaminidase, encoded by KRO80367.1.
- H2O + 1,6-anhydrous-N-Acetylmuramyl-tetrapeptide <-> L-alanine-D-glutamate-meso-2,6-diaminoheptanedioate-D-alanine + 1,6-anhydrous-N-Acetylmuramate in the cytosol. anhydrous-N-Acetylmuramyl-tetrapeptide amidase, encoded by KRO81139.1 or KRO82450.1.
- UDP-MurNAc + L-alanine-D-glutamate-meso-2,6-diaminoheptanedioate-D-alanine + ATP -> UDP-N-acetylmuramoyl-L-alanyl-D-gamma-glutamyl-meso-2,6-diaminopimelate-D-alanine + ADP + Phosphate + H+ in the cytosol. UDP-N-acetylmuramate:L-alanyl-gamma-D-glutamyl-meso-diaminopimelate-D-alanine ligase, encoded by KRO80074.1.
- H2O + UDP-N-acetylmuramoyl-L-alanyl-D-gamma-glutamyl-meso-2,6-diaminopimelate-D-alanine <-> UDP-N-acetylmuramoyl-L-alanyl-D-gamma-glutamyl-meso-2-6-diaminopimelate + D-Alanine in the cytosol. UDP-N-acetylmuramoyl-L-alanyl-D-gamma-glutamyl-meso-2,6-diaminopimelate-D-alanine L,D-carboxypeptidase, encoded by KRO78366.1.
- two linked disacharide pentapeptide and tetrapeptide murein units (uncrosslinked, middle of chain) + H2O <-> D-Alanine + two linked disacharide tetrapeptide murein units (uncrosslinked, middle of chain) in the cytosol. murein D,D-carboxypeptidase (murein5p4p) (periplasm) (EC 3.4.16.4), encoded by KRO81416.1 or KRO80809.1.
- two disacharide linked murein units, pentapeptide crosslinked tetrapeptide (A2pm->D-ala) (middle of chain) + H2O <-> D-Alanine + two disacharide linked murein units, tetrapeptide corsslinked tetrapeptide (A2pm->D-ala) (middle of chain) in the cytosol. murein D,D-carboxypeptidase (murein5px4p) (periplasm) (EC 3.4.16.4), encoded by KRO81416.1 or KRO80809.1.
- two disacharide linked murein units, tetrapeptide corsslinked tetrapeptide (A2pm->D-ala) (middle of chain) + H2O <-> two linked disacharide tetrapeptide murein units (uncrosslinked, middle of chain) in the cytosol. murein D,D-endopeptidase (murein4px4p) (periplasm), encoded by KRO81416.1 or KRO80809.1.
- H2O + N-Acetyl-D-glucosamine(anhydrous)N-Acetylmuramyl-tetrapeptide <-> L-alanine-D-glutamate-meso-2,6-diaminoheptanedioate-D-alanine + N-Acetyl-D-glucosamine(anhydrous)N-Acetylmuramic acid in the cytosol. N-Acetyl-D-glucosamine(anhydrous)N-Acetylmuramyl-tetrapeptide amidase, encoded by KRO81139.1 or KRO82450.1.
- N-Acetyl-D-glucosamine(anhydrous)N-Acetylmuramyl-tripeptide + H2O <-> L-alanine-D-glutamate-meso-2,6-diaminoheptanedioate + N-Acetyl-D-glucosamine(anhydrous)N-Acetylmuramic acid in the cytosol. N-Acetyl-D-glucosamine(anhydrous)N-Acetylmuramyl-tripeptide amidase, encoded by KRO81139.1 or KRO82450.1.
- 1,6-anhydrous-N-Acetylmuramyl-tripeptide + H2O <-> L-alanine-D-glutamate-meso-2,6-diaminoheptanedioate + 1,6-anhydrous-N-Acetylmuramate in the cytosol. anhydrous-N-Acetylmuramyl-tripeptide amidase, encoded by KRO81139.1 or KRO82450.1.
- 1,6-anhydrous-N-Acetylmuramate + H2O + ATP -> MurNAc 6-phosphate + ADP in the cytosol. 1,6-anhydrous-N-Acetylmuramate kinase, encoded by KRO81495.1.
- (R)-3-Hydroxyacyl-[acyl-carrier protein] <-> H2O + But-2-enoyl-[acyl-carrier protein] in the cytosol. 3-hydroxyacyl-[acyl-carrier-protein] dehydratase (n-C4:0) (EC 4.2.1.58), encoded by KRO78994.1.
- L-Lactate + Ubiquinone-8 -> Pyruvate + Ubiquinol-8 in the cytosol. lactate oxidation (EC 1.1.2.3), encoded by KRO82345.1 or KRO80472.1.
- Pyruvate + 2-Hydroxyethyl-ThPP -> TPP + ALCTT in the cytosol. 2-Acetolactate pyruvate-lyase (carboxylating) (EC 2.2.1.6), no gene assigned.
- 2-Oxobutyrate + 2-Hydroxyethyl-ThPP <-> TPP + 2-Aceto-2-hydroxybutanoate in the cytosol. (S)-2-Aceto-2-hydroxybutanoate pyruvate-lyase (carboxylating) (EC 2.2.1.6), encoded by KRO84387.1.
- H2O + ATP + CO2 + Pyruvate -> ADP + Phosphate + Oxaloacetate + 2 H+ in the cytosol. pyruvate carboxylase, no gene assigned.
- Anteisopentadecanoyllipoteichoic acid (n=24), linked, unsubstituted + 24 UDP-N-acetylglucosamine <-> Anteisopentadecanoyllipoteichoic acid (n=24), linked, N-acetyl-D-glucosamine + 24 UDP in the cytosol. anteisopentadecanoyl-lipoteichoic acid synthesis (n=24), linked, N-acetylglucosamine substituted (EC 2.7.8.-), encoded by KRO83838.1.
- 14-methyl-trans-pentadec-2-enoyl-ACP + NADH + H+ -> 14-methyl-pentadecanoyl-ACP + NAD in the cytosol. 14-methyl-trans-pentadec-2-enoyl-ACP:NAD+ oxidoreductase (A-specific) (EC 1.3.1.0), encoded by KRO84504.1.
- 4-methyl-3-oxo-pentanoyl-ACP + NADPH + H+ <-> 4-methyl-3-hydroxy-pentanoyl-ACP + NADP in the cytosol. 4-methyl-3-oxo-pentanoyl-ACP:NADP+ oxidoreductase (EC 1.1.1.0), encoded by KRO81757.1.
- 10-methyl-3-oxo-undecanoyl-ACP + NADPH + H+ <-> 10-methyl-3-hydroxy-undecanoyl-ACP + NADP in the cytosol. 10-methyl-3-oxo-undecanoyl-ACP:NADP+ oxidoreductase (EC 1.1.1.0), encoded by KRO81757.1.
- 5-methyl-3-oxo-hexanoyl-ACP + NADPH + H+ <-> NADP + 5-methyl-3-hydroxy-hexanoyl-ACP in the cytosol. 5-methyl-3-oxo-hexanoyl-ACP:NADP+ oxidoreductase (EC 1.1.1.0), encoded by KRO81757.1.
- 5-methyl-3-hydroxy-hexanoyl-ACP <-> 5-methyl-trans-hex-2-enoyl-ACP + H2O in the cytosol. 5-methyl-3-hydroxy-hexanoyl-ACP hydro-lyase (EC 4.2.1.0), encoded by KRO78994.1 or KRO83095.1.
- NADH + H+ + 5-methyl-trans-hex-2-enoyl-ACP -> 5-methyl-hexanoyl-ACP + NAD in the cytosol. 5-methyl-trans-hex-2-enoyl-ACP:NAD+ oxidoreductase (A-specific) (EC 1.3.1.0), encoded by KRO84504.1.
- 10-methyl-trans-undec-2-enoyl-ACP + NADH + H+ -> 10-methyl-undecanoyl-ACP + NAD in the cytosol. 10-methyl-trans-undec-2-enoyl-ACP:NAD+ oxidoreductase (A-specific) (EC 1.3.1.0), encoded by KRO84504.1.
- 6-methyl-trans-hept-2-enoyl-ACP + NADH + H+ -> 6-methyl-heptanoyl-ACP + NAD in the cytosol. 6-methyl-trans-hept-2-enoyl-ACP:NAD+ oxidoreductase (A-specific) (EC 1.3.1.0), encoded by KRO84504.1.
- dATP + H+ + GMP <-> dADP + GDP in the cytosol. guanylate kinase (GMP:dATP), encoded by KRO84205.1.
- -> RNA transcription in the cytosol. RNA transcription, encoded by KRO81740.1 and KRO81913.1 and KRO79010.1 and KRO84031.1 and KRO81740.1 and KRO83939.1.
- (R)-3-hydroxy-cis-dodec-5-enoyl-[acyl-carrier protein] <-> trans-3-cis-5-dodecenoyl-[acyl-carrier protein] + H2O in the cytosol. 3-hydroxyacyl-[acyl-carrier-protein] dehydratase (n-C12:1) (EC 4.2.1.61), encoded by KRO83095.1 or KRO78994.1.
- (R)-3-hydroxy-cis-vacc-11-enoyl-[acyl-carrier protein] <-> trans-3-cis-11-vacceoyl-[acyl-carrier protein] + H2O in the cytosol. 3-hydroxyacyl-[acyl-carrier-protein] dehydratase (n-C18:1) (EC 4.2.1.61), encoded by KRO78994.1.
- 4 Cytochrome c2+ + O2 + 4 H+ -> 4 Cytochrome c3+ + 2 H2O in the cytosol. Ferrocytochrome-c:oxygen oxidoreductase (EC 1.7.2.1, 1.9.3.1), encoded by KRO80093.1 or KRO80092.1 or KRO80091.1.
- 1,2-didodecanoyl-sn-glycerol 3-phosphate + CTP -> CDP-1,2-didodecanoylglycerol + PPi + H+ in the cytosol. CDP-diacylglycerol synthetase (n-C12:0) (EC 2.7.7.41), encoded by KRO83100.1.
- L-Serine + CDP-1,2-didodecanoylglycerol -> phosphatidylserine didodecanoyl + CMP + 2 H+ in the cytosol. Phosphatidylserine syntase (n-C12:0) (EC 2.7.8.8), encoded by KRO79438.1.
- Glycerol-3-phosphate + CDP-1,2-didodecanoylglycerol <-> CMP + Phosphatidylglycerophosphate didodecanoyl in the cytosol. Phosphatidylglycerol synthase (n-C12:0) (EC 2.7.8.5), encoded by KRO82350.1.
- Phosphatidylglycerophosphate didodecanoyl + H2O -> Phosphatidylglycerol didodecanoyl + Phosphate + H+ in the cytosol. phosphatidylglycerol phosphate phosphatase (n-C14:0) (EC 3.1.3.27), encoded by KRO78803.1.
- 7-methyl-3-oxo-octanoyl-ACP + NADPH + H+ <-> NADP + 7-methyl-3-hydroxy-octanoyl-ACP in the cytosol. 7-methyl-3-oxo-octanoyl-ACP:NADP+ oxidoreductase (EC 1.1.1.0), encoded by KRO81757.1.
- 7-methyl-3-hydroxy-octanoyl-ACP <-> H2O + 7-methyl-trans-oct-2-enoyl-ACP in the cytosol. 7-methyl-3-hydroxy-octanoyl-ACP hydro-lyase (EC 4.2.1.0), encoded by KRO78994.1 or KRO83095.1.
- NADH + 7-methyl-trans-oct-2-enoyl-ACP + H+ -> NAD + 7-methyl-octanoyl-ACP in the cytosol. 7-methyl-trans-oct-2-enoyl-ACP:NAD+ oxidoreductase (A-specific) (EC 1.3.1.0), encoded by KRO84504.1.
- Aminoacetaldehyde + H2O + NAD -> NADH + Glycine + 2 H+ in the cytosol. aldehyde dehydrogenase (aminoacetaldehyde, NAD), encoded by KRO81997.1.
- Ala-Leu + H2O -> L-Leucine + L-Alanine in the cytosol. aminopeptidase (EC 3.4.13.18), encoded by KRO81570.1 or KRO79121.1 or KRO78507.1 or KRO78414.1 or KRO78473.1.
- fa12 + ATP + CoA -> fa12coa + PPi + AMP in the cytosol. FACOAL170(anteiso) (EC 6.2.1.3), encoded by KRO82228.1 or KRO78228.1 or KRO81806.1 or KRO83486.1 or KRO82074.1 or KRO79554.1 or KRO84450.1 or KRO82021.1 or KRO82802.1.
- -> Protein biosynthesis in the cytosol. Protein biosynthesis, encoded by KRO80026.1 or KRO80029.1 or (KRO83375.1 and KRO84244.1 and KRO82264.1 and KRO79990.1 and KRO83035.1 and KRO80499.1 and KRO80028.1 and KRO84011.1 and KRO81029.1 and KRO84026.1 and KRO84024.1 and KRO84373.1 and KRO84021.1 and KRO83844.1 and KRO83841.1 and KRO84028.1 and KRO80878.1 and KRO84266.1 and KRO84015.1 and KRO84304.1 and KRO83843.1 and KRO84012.1 and KRO84007.1 and KRO82572.1 and KRO80879.1 and KRO84008.1 and KRO81987.1 and KRO84306.1 and KRO84018.1 and KRO82570.1 and KRO79287.1 and KRO84010.1 and KRO82569.1 and KRO84020.1 and KRO81984.1 and KRO79934.1 and KRO84009.1 and KRO84419.1 and KRO84193.1 and KRO79374.1 and KRO84014.1 and KRO79455.1 and KRO81026.1 and KRO84017.1 and KRO79937.1 and KRO80027.1 and KRO84023.1 and KRO79989.1 and KRO84022.1 and KRO83034.1 and KRO81742.1 and KRO83846.1 and KRO83933.1 and KRO84025.1 and KRO84032.1 and KRO84030.1 and KRO82233.1 and KRO84333.1 and KRO84194.1 and KRO81741.1 and KRO83845.1 and KRO84029.1 and KRO84013.1 and KRO84287.1 and KRO84016.1 and KRO81030.1 and KRO84019.1) or KRO79772.1 or KRO80056.1.
- 14-methyl-3-oxo-pentadecanoyl-ACP + NADPH + H+ <-> 14-methyl-3-hydroxy-pentadecanoyl-ACP + NADP in the cytosol. 14-methyl-3-oxo-pentadecanoyl-ACP:NADP+ oxidoreductase (EC 1.1.1.0), encoded by KRO81757.1.
- (R)-3-hydroxy-cis-palm-9-eoyl-[acyl-carrier protein] <-> trans-3-cis-9-palmitoleoyl-[acyl-carrier protein] + H2O in the cytosol. 3-hydroxyacyl-[acyl-carrier-protein] dehydratase (n-C16:1) (EC 4.2.1.61), encoded by KRO78994.1.
- ATP + Phosphate <-> ADP + PPi in the cytosol. polyphosphate kinase (EC 2.7.4.1), encoded by KRO84580.1.
- GDP-L-rhamnose + NADP <-> GDP-4-oxo-L-rhamnose + NADPH + H+ in the cytosol. dTDP-6-deoxy-L-mannose:NADP+ 4-oxidoreductase (EC 1.1.1.133), encoded by KRO79728.1.
- 6-methyl-3-oxo-octanoyl-ACP + NADPH + H+ <-> NADP + 6-methyl-3-hydroxy-octanoyl-ACP in the cytosol. 6-methyl-3-oxo-octanoyl-ACP:NADP+ oxidoreductase (EC 1.1.1.0), encoded by KRO81757.1.
- 6-methyl-3-hydroxy-octanoyl-ACP <-> H2O + 6-methyl-trans-oct-2-enoyl-ACP in the cytosol. 6-methyl-3-hydroxy-octanoyl-ACP hydro-lyase (EC 4.2.1.0), encoded by KRO78994.1.
- 6-methyl-trans-oct-2-enoyl-ACP + NADH + H+ -> 6-methyl-octanoyl-ACP + NAD in the cytosol. 6-methyl-trans-oct-2-enoyl-ACP:NAD+ oxidoreductase (A-specific) (EC 1.3.1.0), encoded by KRO84504.1.
- H2O + NAD + Glyoxalate <-> Oxalate + NADH + 2 H+ in the cytosol. aldehyde dehydrogenase (glyoxylate, NAD), encoded by KRO81997.1.
- 1,2-dihexadec-9-enoyl-sn-glycerol 3-phosphate + CTP -> PPi + H+ + CDP-1,2-dihexadec-9-enoylglycerol in the cytosol. CDP-diacylglycerol synthetase (n-C16:1) (EC 2.7.7.41), encoded by KRO83100.1.
- CDP-1,2-dihexadec-9-enoylglycerol + L-Serine -> phosphatidylserine dihexadec-9-enoyl + CMP + 2 H+ in the cytosol. Phosphatidylserine syntase (n-C16:1) (EC 2.7.8.8), encoded by KRO79438.1.
- Glycerol-3-phosphate + CDP-1,2-dihexadec-9-enoylglycerol <-> CMP + Phosphatidylglycerophosphate dihexadec-9-enoyl in the cytosol. Phosphatidylglycerol synthase (n-C16:1) (EC 2.7.8.5), encoded by KRO82350.1.
- Phosphatidylglycerophosphate dihexadec-9-enoyl + H2O -> Phosphatidylglycerol dihexadec-9-enoyl + Phosphate + H+ in the cytosol. phosphatidylglycerol phosphate phosphatase (n-C16:1) (EC 3.1.3.27), encoded by KRO78803.1.
- 1,2-dianteisopentadecanoyl-sn-glycerol 3-phosphate + CTP -> PPi + H+ + CDP-1,2-dianteisopentadecanoylglycerol in the cytosol. anteisopentadecanoyl-phosphatidate cytidylyltransferase (EC 2.7.7.41), encoded by KRO83100.1.
- CDP-1,2-dianteisopentadecanoylglycerol + L-Serine -> Dianteisopentadecanoylphosphatidylserine + CMP + 2 H+ in the cytosol. anteisopentadecanoyl-CDPdiacylglycerol-serine O-phosphatidyltransferase (EC 2.7.8.8), encoded by KRO79438.1.
- Glycerol-3-phosphate + CDP-1,2-dianteisopentadecanoylglycerol <-> Dianteisopentadecanoylphosphatidylglycerophosphate + CMP in the cytosol. anteisopentadecanoyl-CDPdiacylglycerol:sn-glycerol-3-phosphate 3-phosphatidyltransferase (EC 2.7.8.5), encoded by KRO82350.1.
- H2O + Dianteisopentadecanoylphosphatidylglycerophosphate -> Dianteisopentadecanoylphosphatidylglycerol + Phosphate + H+ in the cytosol. anteisopentadecanoyl-Phosphatidylglycerophosphate phosphohydrolase (EC 3.1.3.27), encoded by KRO78803.1.